Lipopolysaccharide biosynthesis in Rhodanobacter sp. 2APBS1
Subsystem of Path2Models BMID000000142658, a genome-scale metabolic model of Rhodanobacter sp. 2APBS1. It holds 13 reactions and 13 genes.
The model assigns no subsystems; reactions are grouped by the KEGG pathway of their KEGG reaction, so a group may be only a fragment of its pathway. Arrows are two-way because the pipeline did not curate directions.

1. R05146 (MNXR37169_i), EC 2.3.1.-
   (KDO)2-(lauroyl)-lipid IVA + holo-[acyl-carrier protein] <=> a dodecanoyl-[acp] + (KDO)2-lipid IVA  (intracellular)
   Genes: R2APBS1_0231 or R2APBS1_0361

2. CMP-3-deoxy-D-manno-oct-2-ulosonate:(KDO)-lipid IVA 3-deoxy-D-manno-oct-2-ulosonate transferase (MNXR3620_i), EC 2.4.99.13
   H(+) + CMP + (KDO)2-lipid IVA <=> (KDO)-lipid IVA + CMP-3-deoxy-D-manno-octulosonate  (intracellular)
   Genes: R2APBS1_0362

3. CTP:3-deoxy-D-manno-octulosonate cytidylyltransferase (MNXR3174_i), EC 2.7.7.38
   H(+) + diphosphate(3-) + CMP-3-deoxy-D-manno-octulosonate <=> CTP(3-) + 3-deoxy-D-manno-octulosonate  (intracellular)
   Genes: R2APBS1_1616

4. 3-Deoxy-D-manno-octulosonate-8-phosphate 8-phosphohydrolase (MNXR3175_i), EC 3.1.3.45
   phosphate + 3-deoxy-D-manno-octulosonate <=> 8-phosphonato-3-deoxy-D-manno-oct-2-ulosonate(3-) + H2O  (intracellular)
   Genes: R2APBS1_3133

5. phosphoenolpyruvate:D-arabinose-5-phosphate C-(1-carboxyvinyl)transferase (phosphate-hydrolysing, 2-carboxy-2-oxoethyl-forming) (MNXR3176_i), EC 2.5.1.55, 4.1.2.16
   D-arabinose 5-phosphate + H2O + phosphoenolpyruvate <=> 8-phosphonato-3-deoxy-D-manno-oct-2-ulosonate(3-) + phosphate  (intracellular)
   Genes: R2APBS1_2291

6. CMP-3-deoxy-D-manno-oct-2-ulosonate:lipid IVA 3-deoxy-D-manno-oct-2-ulosonate transferase (MNXR3619_i), EC 2.4.99.12
   H(+) + (KDO)-lipid IVA + CMP <=> lipid IVA(4-) + CMP-3-deoxy-D-manno-octulosonate  (intracellular)
   Genes: R2APBS1_0362

7. ATP:2,3,2',3'-tetrakis(3-hydroxytetradecanoyl)-D-glucosaminyl-beta-D-1,6-glucosaminyl-alpha-phosphate 4-O'-phosphotransferase (MNXR5010_i), EC 2.7.1.130
   H(+) + lipid IVA(4-) + ADP <=> lipid A disaccharide + ATP  (intracellular)
   Genes: R2APBS1_2365

8. UDP-2,3-bis(3-hydroxytetradecanoyl)glucosamine:2,3-bis-(3-hydroxytetradecanoyl)-alpha-D-glucosaminyl-1-phosphate 2,3-bis(3-hydroxytetradecanoyl)-glucosaminyltransferase (MNXR55674_i), EC 2.4.1.182
   H(+) + lipid A disaccharide + UDP <=> UDP-2,3-bis(3-hydroxytetradecanoyl)-D-glucosamine(2-) + lipid X(2-)  (intracellular)
   Genes: R2APBS1_1030

9. UDP-2,3-bis[(3R)-3-hydroxymyristoyl]-alpha-D-glucosamine 2,3-bis[(3R)-3-hydroxymyristoyl]-beta-D-glucosaminyl 1-phosphate phosphohydrolase (MNXR5314_i), EC 3.6.1.54
   2 H(+) + lipid X(2-) + UMP(2-) <=> UDP-2,3-bis(3-hydroxytetradecanoyl)-D-glucosamine(2-) + H2O  (intracellular)
   Genes: R2APBS1_2614

10. (3R)-3-hydroxymyristoyl-[acyl-carrier protein]:UDP-3-O-[(3R)-3-hydroxymyristoyl]-alpha-D-glucosamine N-acetyltransferase (MNXR36061_i), EC 2.3.1.191
   UDP-2,3-bis(3-hydroxytetradecanoyl)-D-glucosamine(2-) + holo-[acyl-carrier protein] <=> (3R)-3-Hydroxytetradecanoyl-[acyl-carrier protein] + UDP-3-O-[(3R)-3-hydroxytetradecanoyl]-D-glucosamine(1-)  (intracellular)
   Genes: R2APBS1_1033

11. (R)-3-Hydroxytetradecanoly-[acyl-carrier-protein]:UDP-N-acetyl-glucosamine 3-O-(3-hydroxytetradecanoyl)transferase (MNXR36064_i), EC 2.3.1.129
   UDP-3-O-[(3R)-3-hydroxytetradecanoyl]-N-acetyl-alpha-D-glucosamine + holo-[acyl-carrier protein] <=> (3R)-3-Hydroxytetradecanoyl-[acyl-carrier protein] + UDP-N-acetyl-alpha-D-glucosamine(2-)  (intracellular)
   Genes: R2APBS1_1031

12. UDP-3-O-[(3R)-3-hydroxymyristoyl]-N-acetylglucosamine amidohydrolase (MNXR56025_i), EC 3.5.1.108
   H2O + UDP-3-O-[(3R)-3-hydroxytetradecanoyl]-N-acetyl-alpha-D-glucosamine <=> UDP-3-O-[(3R)-3-hydroxytetradecanoyl]-D-glucosamine(1-) + acetate  (intracellular)
   Genes: R2APBS1_3263

13. ATP:(KDO)-lipid IVA 3-deoxy-alpha-D-manno-oct-2-ulopyranose 4-phosphotransferase (MNXR9049_i), EC 2.7.1.166
   H(+) + 4-phospho-(KDO)-lipid IVA + ADP <=> (KDO)-lipid IVA + ATP  (intracellular)
   Genes: R2APBS1_1430

Genes: R2APBS1_1616, R2APBS1_3133, R2APBS1_2365, R2APBS1_1030, R2APBS1_0231, R2APBS1_0361, R2APBS1_0362, R2APBS1_2614, R2APBS1_2291, R2APBS1_1033, R2APBS1_3263, R2APBS1_1031, R2APBS1_1430